Organism: Homo sapiens

## Associated metabolites
PC(18:0/5-iso PGF2VI); PC(18:0/6 keto-PGF1alpha); PC(18:0/LTE4); PC(18:0/PGD1); PC(18:0/PGD2); PC(18:0/PGE1); PC(18:0/PGE2); PC(18:0/PGF1alpha); PC(18:0/PGF2alpha); PC(18:0/PGJ2); PC(18:0/TXB2); PC(18:1(11Z)/18:1(12Z)-2OH(9,10)); PC(18:1(11Z)/18:1(12Z)-O(9S,10R)); PC(18:1(11Z)/18:1(9Z)-O(12,13)); PC(18:1(11Z)/18:2(10E,12Z)+=O(9)); PC(18:1(11Z)/18:2(9Z,11E)+=O(13)); PC(18:1(11Z)/18:3(10,12,15)-OH(9)); PC(18:1(11Z)/18:3(9,11,15)-OH(13)); PC(18:1(11Z)/20:3(5Z,11Z,14Z)-O(8,9)); PC(18:1(11Z)/20:3(5Z,8Z,11Z)-O(14R,15S)); PC(18:1(11Z)/20:3(5Z,8Z,14Z)-O(11S,12R)); PC(18:1(11Z)/20:3(6,8,11)-OH(5)); PC(18:1(11Z)/20:3(8Z,11Z,14Z)-2OH(5,6)); PC(18:1(11Z)/20:3(8Z,11Z,14Z)-O(5,6)); PC(18:1(11Z)/20:4(5E,8Z,12Z,14Z)-OH(11R)); PC(18:1(11Z)/20:4(5Z,7E,11Z,14Z)-OH(9)); PC(18:1(11Z)/20:4(5Z,8Z,10E,14Z)-OH(12S)); PC(18:1(11Z)/20:4(5Z,8Z,11Z,13E)+=O(15)); PC(18:1(11Z)/20:4(5Z,8Z,11Z,13E)-OH(15S)); PC(18:1(11Z)/20:4(5Z,8Z,11Z,14Z)-OH(16R)); PC(18:1(11Z)/20:4(5Z,8Z,11Z,14Z)-OH(17)); PC(18:1(11Z)/20:4(5Z,8Z,11Z,14Z)-OH(18R)); PC(18:1(11Z)/20:4(5Z,8Z,11Z,14Z)-OH(19S)); PC(18:1(11Z)/20:4(5Z,8Z,11Z,14Z)-OH(20)); PC(18:1(11Z)/20:4(6E,8Z,11Z,13E)-2OH(5S,15S)); PC(18:1(11Z)/20:4(6E,8Z,11Z,14Z)+=O(5)); PC(18:1(11Z)/20:4(6E,8Z,11Z,14Z)-OH(5S)); PC(18:1(11Z)/20:4(6Z,8E,10E,14Z)-2OH(5S,12R)); PC(18:1(11Z)/20:4(7E,9E,11Z,13E)-3OH(5S,6R,15S)); PC(18:1(11Z)/20:4(8Z,11Z,14Z,17Z)-2OH(5S,6R)); PC(18:1(11Z)/20:5(5Z,8Z,10E,14Z,17Z)-OH(12)); PC(18:1(11Z)/20:5(5Z,8Z,11Z,14Z,16E)-OH(18)); PC(18:1(11Z)/20:5(5Z,8Z,11Z,14Z,16E)-OH(18R)); PC(18:1(11Z)/20:5(6E,8Z,11Z,14Z,17Z)-OH(5)); PC(18:1(11Z)/20:5(7Z,9Z,11E,13E,17Z)-3OH(5,6,15)); PC(18:1(11Z)/22:5(4Z,7Z,10Z,13Z,19Z)-O(16,17)); PC(18:1(11Z)/22:6(4Z,7Z,10Z,12E,16Z,19Z)-OH(14)); PC(18:1(11Z)/22:6(4Z,7Z,10Z,13E,15E,19Z)-OH(17)); PC(18:1(11Z)/22:6(4Z,7Z,11E,13Z,15E,19Z)-2OH(10S,17)); PC(18:1(11Z)/22:6(4Z,8Z,10Z,13Z,16Z,19Z)-OH(7)); PC(18:1(11Z)/22:6(5Z,7Z,10Z,13Z,16Z,19Z)-OH(4)); PC(18:1(11Z)/22:6(5Z,8E,10Z,13Z,15E,19Z)-2OH(7S, 17S)); PC(18:1(11Z)/5-iso PGF2VI); PC(18:1(11Z)/6 keto-PGF1alpha); PC(18:1(11Z)/LTE4); PC(18:1(11Z)/PGD1); PC(18:1(11Z)/PGD2); PC(18:1(11Z)/PGE1); PC(18:1(11Z)/PGE2); PC(18:1(11Z)/PGF1alpha); PC(18:1(11Z)/PGF2alpha); PC(18:1(11Z)/PGJ2); PC(18:1(11Z)/TXB2); PC(18:1(12Z)-2OH(9,10)/14:0); PC(18:1(12Z)-2OH(9,10)/14:1(9Z)); PC(18:1(12Z)-2OH(9,10)/15:0); PC(18:1(12Z)-2OH(9,10)/16:0); PC(18:1(12Z)-2OH(9,10)/16:1(9Z)); PC(18:1(12Z)-2OH(9,10)/17:0); PC(18:1(12Z)-2OH(9,10)/18:0); PC(18:1(12Z)-2OH(9,10)/18:1(11Z)); PC(18:1(12Z)-2OH(9,10)/18:1(9Z)); PC(18:1(12Z)-2OH(9,10)/18:2(9Z,12Z)); PC(18:1(12Z)-2OH(9,10)/18:3(6Z,9Z,12Z)); PC(18:1(12Z)-2OH(9,10)/18:3(9Z,12Z,15Z)); PC(18:1(12Z)-2OH(9,10)/18:4(6Z,9Z,12Z,15Z)); PC(18:1(12Z)-2OH(9,10)/20:0); PC(18:1(12Z)-2OH(9,10)/20:1(11Z)); PC(18:1(12Z)-2OH(9,10)/20:2(11Z,14Z)); PC(18:1(12Z)-2OH(9,10)/20:3(5Z,8Z,11Z)); PC(18:1(12Z)-2OH(9,10)/20:3(8Z,11Z,14Z)); PC(18:1(12Z)-2OH(9,10)/20:4(5Z,8Z,11Z,14Z)); PC(18:1(12Z)-2OH(9,10)/20:4(8Z,11Z,14Z,17Z)); PC(18:1(12Z)-2OH(9,10)/20:5(5Z,8Z,11Z,14Z,17Z)); PC(18:1(12Z)-2OH(9,10)/22:0); PC(18:1(12Z)-2OH(9,10)/22:1(13Z)); PC(18:1(12Z)-2OH(9,10)/22:2(13Z,16Z)); PC(18:1(12Z)-2OH(9,10)/22:3(10Z,13Z,16Z)); PC(18:1(12Z)-2OH(9,10)/22:4(7Z,10Z,13Z,16Z)); PC(18:1(12Z)-2OH(9,10)/22:5(4Z,7Z,10Z,13Z,16Z)); PC(18:1(12Z)-2OH(9,10)/22:5(7Z,10Z,13Z,16Z,19Z)); PC(18:1(12Z)-2OH(9,10)/22:6(4Z,7Z,10Z,13Z,16Z,19Z)); PC(18:1(12Z)-2OH(9,10)/24:0); PC(18:1(12Z)-2OH(9,10)/24:1(15Z)); PC(18:1(12Z)-2OH(9,10)/2:0); PC(18:1(12Z)-2OH(9,10)/DiMe(11,3)); PC(18:1(12Z)-2OH(9,10)/DiMe(11,5)); PC(18:1(12Z)-2OH(9,10)/DiMe(13,5)); PC(18:1(12Z)-2OH(9,10)/DiMe(9,3)); PC(18:1(12Z)-2OH(9,10)/DiMe(9,5)); PC(18:1(12Z)-2OH(9,10)/P-16:0); PC(18:1(12Z)-2OH(9,10)/P-18:0); PC(18:1(12Z)-2OH(9,10)/P-18:1(11Z)); PC(18:1(12Z)-2OH(9,10)/P-18:1(9Z)); PC(18:1(12Z)-O(9S,10R)/14:0); PC(18:1(12Z)-O(9S,10R)/14:1(9Z)); PC(18:1(12Z)-O(9S,10R)/15:0); PC(18:1(12Z)-O(9S,10R)/16:0); PC(18:1(12Z)-O(9S,10R)/16:1(9Z)); PC(18:1(12Z)-O(9S,10R)/17:0); PC(18:1(12Z)-O(9S,10R)/18:0); PC(18:1(12Z)-O(9S,10R)/18:1(11Z)); PC(18:1(12Z)-O(9S,10R)/18:1(9Z)); PC(18:1(12Z)-O(9S,10R)/18:2(9Z,12Z)); PC(18:1(12Z)-O(9S,10R)/18:3(6Z,9Z,12Z)); PC(18:1(12Z)-O(9S,10R)/18:3(9Z,12Z,15Z)); PC(18:1(12Z)-O(9S,10R)/18:4(6Z,9Z,12Z,15Z)); PC(18:1(12Z)-O(9S,10R)/20:0); PC(18:1(12Z)-O(9S,10R)/20:1(11Z)); PC(18:1(12Z)-O(9S,10R)/20:2(11Z,14Z)); PC(18:1(12Z)-O(9S,10R)/20:3(5Z,8Z,11Z)); PC(18:1(12Z)-O(9S,10R)/20:3(8Z,11Z,14Z)); PC(18:1(12Z)-O(9S,10R)/20:4(5Z,8Z,11Z,14Z)); PC(18:1(12Z)-O(9S,10R)/20:4(8Z,11Z,14Z,17Z)); PC(18:1(12Z)-O(9S,10R)/20:5(5Z,8Z,11Z,14Z,17Z)); PC(18:1(12Z)-O(9S,10R)/22:0); PC(18:1(12Z)-O(9S,10R)/22:1(13Z)); PC(18:1(12Z)-O(9S,10R)/22:2(13Z,16Z)); PC(18:1(12Z)-O(9S,10R)/22:3(10Z,13Z,16Z)); PC(18:1(12Z)-O(9S,10R)/22:4(7Z,10Z,13Z,16Z)); PC(18:1(12Z)-O(9S,10R)/22:5(4Z,7Z,10Z,13Z,16Z)); PC(18:1(12Z)-O(9S,10R)/22:5(7Z,10Z,13Z,16Z,19Z)); PC(18:1(12Z)-O(9S,10R)/22:6(4Z,7Z,10Z,13Z,16Z,19Z)); PC(18:1(12Z)-O(9S,10R)/24:0); PC(18:1(12Z)-O(9S,10R)/24:1(15Z)); PC(18:1(12Z)-O(9S,10R)/2:0); PC(18:1(12Z)-O(9S,10R)/DiMe(11,3)); PC(18:1(12Z)-O(9S,10R)/DiMe(11,5)); PC(18:1(12Z)-O(9S,10R)/DiMe(13,5)); PC(18:1(12Z)-O(9S,10R)/DiMe(9,3)); PC(18:1(12Z)-O(9S,10R)/DiMe(9,5)); PC(18:1(12Z)-O(9S,10R)/P-16:0); PC(18:1(12Z)-O(9S,10R)/P-18:0); PC(18:1(12Z)-O(9S,10R)/P-18:1(11Z)); PC(18:1(12Z)-O(9S,10R)/P-18:1(9Z)); PC(18:1(6Z)/0:0); PC(18:1(9Z)-O(12,13)/14:0); PC(18:1(9Z)-O(12,13)/14:1(9Z)); PC(18:1(9Z)-O(12,13)/15:0); PC(18:1(9Z)-O(12,13)/16:0); PC(18:1(9Z)-O(12,13)/16:1(9Z)); PC(18:1(9Z)-O(12,13)/17:0); PC(18:1(9Z)-O(12,13)/18:0); PC(18:1(9Z)-O(12,13)/18:1(11Z)); PC(18:1(9Z)-O(12,13)/18:1(9Z)); PC(18:1(9Z)-O(12,13)/18:2(9Z,12Z)); PC(18:1(9Z)-O(12,13)/18:3(6Z,9Z,12Z)); PC(18:1(9Z)-O(12,13)/18:3(9Z,12Z,15Z)); PC(18:1(9Z)-O(12,13)/18:4(6Z,9Z,12Z,15Z)); PC(18:1(9Z)-O(12,13)/20:0); PC(18:1(9Z)-O(12,13)/20:1(11Z)); PC(18:1(9Z)-O(12,13)/20:2(11Z,14Z)); PC(18:1(9Z)-O(12,13)/20:3(5Z,8Z,11Z)); PC(18:1(9Z)-O(12,13)/20:3(8Z,11Z,14Z)); PC(18:1(9Z)-O(12,13)/20:4(5Z,8Z,11Z,14Z)); PC(18:1(9Z)-O(12,13)/20:4(8Z,11Z,14Z,17Z)); PC(18:1(9Z)-O(12,13)/20:5(5Z,8Z,11Z,14Z,17Z)); PC(18:1(9Z)-O(12,13)/22:0); PC(18:1(9Z)-O(12,13)/22:1(13Z)); PC(18:1(9Z)-O(12,13)/22:2(13Z,16Z)); PC(18:1(9Z)-O(12,13)/22:3(10Z,13Z,16Z)); PC(18:1(9Z)-O(12,13)/22:4(7Z,10Z,13Z,16Z)); PC(18:1(9Z)-O(12,13)/22:5(4Z,7Z,10Z,13Z,16Z)); PC(18:1(9Z)-O(12,13)/22:5(7Z,10Z,13Z,16Z,19Z)); PC(18:1(9Z)-O(12,13)/22:6(4Z,7Z,10Z,13Z,16Z,19Z)); PC(18:1(9Z)-O(12,13)/24:0); PC(18:1(9Z)-O(12,13)/24:1(15Z)); PC(18:1(9Z)-O(12,13)/2:0); PC(18:1(9Z)-O(12,13)/DiMe(11,3)); PC(18:1(9Z)-O(12,13)/DiMe(11,5)); PC(18:1(9Z)-O(12,13)/DiMe(13,5)); PC(18:1(9Z)-O(12,13)/DiMe(9,3)); PC(18:1(9Z)-O(12,13)/DiMe(9,5)); PC(18:1(9Z)-O(12,13)/P-16:0); PC(18:1(9Z)-O(12,13)/P-18:0); PC(18:1(9Z)-O(12,13)/P-18:1(11Z)); PC(18:1(9Z)-O(12,13)/P-18:1(9Z)); PC(18:1(9Z)/17:0); PC(18:1(9Z)/18:1(12Z)-2OH(9,10)); PC(18:1(9Z)/18:1(12Z)-O(9S,10R)); PC(18:1(9Z)/18:1(9Z)-O(12,13)); PC(18:1(9Z)/18:2(10E,12Z)+=O(9)); PC(18:1(9Z)/18:2(6Z,9Z)); PC(18:1(9Z)/18:2(9Z,11E)+=O(13)); PC(18:1(9Z)/18:3(10,12,15)-OH(9)); PC(18:1(9Z)/18:3(9,11,15)-OH(13)); PC(18:1(9Z)/20:3(5Z,11Z,14Z)-O(8,9)); PC(18:1(9Z)/20:3(5Z,8Z,11Z)-O(14R,15S)); PC(18:1(9Z)/20:3(5Z,8Z,14Z)-O(11S,12R)); PC(18:1(9Z)/20:3(6,8,11)-OH(5)); PC(18:1(9Z)/20:3(8Z,11Z,14Z)-2OH(5,6)); PC(18:1(9Z)/20:3(8Z,11Z,14Z)-O(5,6)); PC(18:1(9Z)/20:4(5E,8Z,12Z,14Z)-OH(11R)); PC(18:1(9Z)/20:4(5Z,7E,11Z,14Z)-OH(9)); PC(18:1(9Z)/20:4(5Z,8Z,10E,14Z)-OH(12S)); PC(18:1(9Z)/20:4(5Z,8Z,11Z,13E)+=O(15)); PC(18:1(9Z)/20:4(5Z,8Z,11Z,13E)-OH(15S)); PC(18:1(9Z)/20:4(5Z,8Z,11Z,14Z)-OH(16R)); PC(18:1(9Z)/20:4(5Z,8Z,11Z,14Z)-OH(17)); PC(18:1(9Z)/20:4(5Z,8Z,11Z,14Z)-OH(18R)); PC(18:1(9Z)/20:4(5Z,8Z,11Z,14Z)-OH(19S)); PC(18:1(9Z)/20:4(5Z,8Z,11Z,14Z)-OH(20)); PC(18:1(9Z)/20:4(6E,8Z,11Z,13E)-2OH(5S,15S)); PC(18:1(9Z)/20:4(6E,8Z,11Z,14Z)+=O(5)); PC(18:1(9Z)/20:4(6E,8Z,11Z,14Z)-OH(5S)); PC(18:1(9Z)/20:4(6Z,8E,10E,14Z)-2OH(5S,12R)); PC(18:1(9Z)/20:4(7E,9E,11Z,13E)-3OH(5S,6R,15S)); PC(18:1(9Z)/20:4(8Z,11Z,14Z,17Z)-2OH(5S,6R)); PC(18:1(9Z)/20:5(5Z,8Z,10E,14Z,17Z)-OH(12)); PC(18:1(9Z)/20:5(5Z,8Z,11Z,14Z,16E)-OH(18)); PC(18:1(9Z)/20:5(5Z,8Z,11Z,14Z,16E)-OH(18R)); PC(18:1(9Z)/20:5(6E,8Z,11Z,14Z,17Z)-OH(5)); PC(18:1(9Z)/20:5(7Z,9Z,11E,13E,17Z)-3OH(5,6,15)); PC(18:1(9Z)/22:5(4Z,7Z,10Z,13Z,19Z)-O(16,17)); PC(18:1(9Z)/22:6(4Z,7Z,10Z,12E,16Z,19Z)-OH(14)); PC(18:1(9Z)/22:6(4Z,7Z,10Z,13E,15E,19Z)-OH(17)); PC(18:1(9Z)/22:6(4Z,7Z,11E,13Z,15E,19Z)-2OH(10S,17)); PC(18:1(9Z)/22:6(4Z,8Z,10Z,13Z,16Z,19Z)-OH(7)); PC(18:1(9Z)/22:6(5Z,7Z,10Z,13Z,16Z,19Z)-OH(4)); PC(18:1(9Z)/22:6(5Z,8E,10Z,13Z,15E,19Z)-2OH(7S, 17S)); PC(18:1(9Z)/5-iso PGF2VI); PC(18:1(9Z)/6 keto-PGF1alpha); PC(18:1(9Z)/LTE4); PC(18:1(9Z)/PGD1); PC(18:1(9Z)/PGD2); PC(18:1(9Z)/PGE1); PC(18:1(9Z)/PGE2); PC(18:1(9Z)/PGF1alpha); PC(18:1(9Z)/PGF2alpha); PC(18:1(9Z)/PGJ2); PC(18:1(9Z)/TXB2); PC(18:2(10E,12Z)+=O(9)/14:0); PC(18:2(10E,12Z)+=O(9)/14:1(9Z)); PC(18:2(10E,12Z)+=O(9)/15:0); PC(18:2(10E,12Z)+=O(9)/16:0); PC(18:2(10E,12Z)+=O(9)/16:1(9Z)); PC(18:2(10E,12Z)+=O(9)/17:0); PC(18:2(10E,12Z)+=O(9)/18:0); PC(18:2(10E,12Z)+=O(9)/18:1(11Z)); PC(18:2(10E,12Z)+=O(9)/18:1(9Z)); PC(18:2(10E,12Z)+=O(9)/18:2(9Z,12Z)); PC(18:2(10E,12Z)+=O(9)/18:3(6Z,9Z,12Z)); PC(18:2(10E,12Z)+=O(9)/18:3(9Z,12Z,15Z)); PC(18:2(10E,12Z)+=O(9)/18:4(6Z,9Z,12Z,15Z)); PC(18:2(10E,12Z)+=O(9)/20:0); PC(18:2(10E,12Z)+=O(9)/20:1(11Z)); PC(18:2(10E,12Z)+=O(9)/20:2(11Z,14Z)); PC(18:2(10E,12Z)+=O(9)/20:3(5Z,8Z,11Z)); PC(18:2(10E,12Z)+=O(9)/20:3(8Z,11Z,14Z)); PC(18:2(10E,12Z)+=O(9)/20:4(5Z,8Z,11Z,14Z)); PC(18:2(10E,12Z)+=O(9)/20:4(8Z,11Z,14Z,17Z)); PC(18:2(10E,12Z)+=O(9)/20:5(5Z,8Z,11Z,14Z,17Z)); PC(18:2(10E,12Z)+=O(9)/22:0); PC(18:2(10E,12Z)+=O(9)/22:1(13Z)); PC(18:2(10E,12Z)+=O(9)/22:2(13Z,16Z)); PC(18:2(10E,12Z)+=O(9)/22:3(10Z,13Z,16Z)); PC(18:2(10E,12Z)+=O(9)/22:4(7Z,10Z,13Z,16Z)); PC(18:2(10E,12Z)+=O(9)/22:5(4Z,7Z,10Z,13Z,16Z)); PC(18:2(10E,12Z)+=O(9)/22:5(7Z,10Z,13Z,16Z,19Z)); PC(18:2(10E,12Z)+=O(9)/22:6(4Z,7Z,10Z,13Z,16Z,19Z)); PC(18:2(10E,12Z)+=O(9)/24:0); PC(18:2(10E,12Z)+=O(9)/24:1(15Z)); PC(18:2(10E,12Z)+=O(9)/2:0); PC(18:2(10E,12Z)+=O(9)/DiMe(11,3)); PC(18:2(10E,12Z)+=O(9)/DiMe(11,5)); PC(18:2(10E,12Z)+=O(9)/DiMe(13,5)); PC(18:2(10E,12Z)+=O(9)/DiMe(9,3)); PC(18:2(10E,12Z)+=O(9)/DiMe(9,5)); PC(18:2(10E,12Z)+=O(9)/P-16:0); PC(18:2(10E,12Z)+=O(9)/P-18:0); PC(18:2(10E,12Z)+=O(9)/P-18:1(11Z)); PC(18:2(10E,12Z)+=O(9)/P-18:1(9Z)); PC(18:2(9Z,11E)+=O(13)/14:0); PC(18:2(9Z,11E)+=O(13)/14:1(9Z)); PC(18:2(9Z,11E)+=O(13)/15:0); PC(18:2(9Z,11E)+=O(13)/16:0); PC(18:2(9Z,11E)+=O(13)/16:1(9Z)); PC(18:2(9Z,11E)+=O(13)/17:0); PC(18:2(9Z,11E)+=O(13)/18:0); PC(18:2(9Z,11E)+=O(13)/18:1(11Z)); PC(18:2(9Z,11E)+=O(13)/18:1(9Z)); PC(18:2(9Z,11E)+=O(13)/18:2(9Z,12Z)); PC(18:2(9Z,11E)+=O(13)/18:3(6Z,9Z,12Z)); PC(18:2(9Z,11E)+=O(13)/18:3(9Z,12Z,15Z)); PC(18:2(9Z,11E)+=O(13)/18:4(6Z,9Z,12Z,15Z)); PC(18:2(9Z,11E)+=O(13)/20:0); PC(18:2(9Z,11E)+=O(13)/20:1(11Z)); PC(18:2(9Z,11E)+=O(13)/20:2(11Z,14Z)); PC(18:2(9Z,11E)+=O(13)/20:3(5Z,8Z,11Z)); PC(18:2(9Z,11E)+=O(13)/20:3(8Z,11Z,14Z)); PC(18:2(9Z,11E)+=O(13)/20:4(5Z,8Z,11Z,14Z)); PC(18:2(9Z,11E)+=O(13)/20:4(8Z,11Z,14Z,17Z)); PC(18:2(9Z,11E)+=O(13)/20:5(5Z,8Z,11Z,14Z,17Z)); PC(18:2(9Z,11E)+=O(13)/22:0); PC(18:2(9Z,11E)+=O(13)/22:1(13Z)); PC(18:2(9Z,11E)+=O(13)/22:2(13Z,16Z)); PC(18:2(9Z,11E)+=O(13)/22:3(10Z,13Z,16Z)); PC(18:2(9Z,11E)+=O(13)/22:4(7Z,10Z,13Z,16Z)); PC(18:2(9Z,11E)+=O(13)/22:5(4Z,7Z,10Z,13Z,16Z)); PC(18:2(9Z,11E)+=O(13)/22:5(7Z,10Z,13Z,16Z,19Z)); PC(18:2(9Z,11E)+=O(13)/22:6(4Z,7Z,10Z,13Z,16Z,19Z)); PC(18:2(9Z,11E)+=O(13)/24:0); PC(18:2(9Z,11E)+=O(13)/24:1(15Z)); PC(18:2(9Z,11E)+=O(13)/2:0); PC(18:2(9Z,11E)+=O(13)/DiMe(11,3)); PC(18:2(9Z,11E)+=O(13)/DiMe(11,5)); PC(18:2(9Z,11E)+=O(13)/DiMe(13,5)); PC(18:2(9Z,11E)+=O(13)/DiMe(9,3)); PC(18:2(9Z,11E)+=O(13)/DiMe(9,5)); PC(18:2(9Z,11E)+=O(13)/P-16:0); PC(18:2(9Z,11E)+=O(13)/P-18:0); PC(18:2(9Z,11E)+=O(13)/P-18:1(11Z)); PC(18:2(9Z,11E)+=O(13)/P-18:1(9Z)); PC(18:2(9Z,12Z)/17:0); PC(18:2(9Z,12Z)/18:1(12Z)-2OH(9,10)); PC(18:2(9Z,12Z)/18:1(12Z)-O(9S,10R)); PC(18:2(9Z,12Z)/18:1(9Z)-O(12,13)); PC(18:2(9Z,12Z)/18:2(10E,12Z)+=O(9)); PC(18:2(9Z,12Z)/18:2(9Z,11E)+=O(13)); PC(18:2(9Z,12Z)/18:3(10,12,15)-OH(9)); PC(18:2(9Z,12Z)/18:3(9,11,15)-OH(13)); PC(18:2(9Z,12Z)/19:0); PC(18:2(9Z,12Z)/20:3(5Z,11Z,14Z)-O(8,9)); PC(18:2(9Z,12Z)/20:3(5Z,8Z,11Z)-O(14R,15S)); PC(18:2(9Z,12Z)/20:3(5Z,8Z,14Z)-O(11S,12R)); PC(18:2(9Z,12Z)/20:3(6,8,11)-OH(5)); PC(18:2(9Z,12Z)/20:3(8Z,11Z,14Z)-2OH(5,6)); PC(18:2(9Z,12Z)/20:3(8Z,11Z,14Z)-O(5,6)); PC(18:2(9Z,12Z)/20:4(5E,8Z,12Z,14Z)-OH(11R)); PC(18:2(9Z,12Z)/20:4(5Z,7E,11Z,14Z)-OH(9)); PC(18:2(9Z,12Z)/20:4(5Z,8Z,10E,14Z)-OH(12S)); PC(18:2(9Z,12Z)/20:4(5Z,8Z,11Z,13E)+=O(15)); PC(18:2(9Z,12Z)/20:4(5Z,8Z,11Z,13E)-OH(15S)); PC(18:2(9Z,12Z)/20:4(5Z,8Z,11Z,14Z)-OH(16R)); PC(18:2(9Z,12Z)/20:4(5Z,8Z,11Z,14Z)-OH(17)); PC(18:2(9Z,12Z)/20:4(5Z,8Z,11Z,14Z)-OH(18R)); PC(18:2(9Z,12Z)/20:4(5Z,8Z,11Z,14Z)-OH(19S)); PC(18:2(9Z,12Z)/20:4(5Z,8Z,11Z,14Z)-OH(20)); PC(18:2(9Z,12Z)/20:4(6E,8Z,11Z,13E)-2OH(5S,15S)); PC(18:2(9Z,12Z)/20:4(6E,8Z,11Z,14Z)+=O(5)); PC(18:2(9Z,12Z)/20:4(6E,8Z,11Z,14Z)-OH(5S)); PC(18:2(9Z,12Z)/20:4(6Z,8E,10E,14Z)-2OH(5S,12R)); PC(18:2(9Z,12Z)/20:4(7E,9E,11Z,13E)-3OH(5S,6R,15S)); PC(18:2(9Z,12Z)/20:4(8Z,11Z,14Z,17Z)-2OH(5S,6R)); PC(18:2(9Z,12Z)/20:5(5Z,8Z,10E,14Z,17Z)-OH(12)); PC(18:2(9Z,12Z)/20:5(5Z,8Z,11Z,14Z,16E)-OH(18)); PC(18:2(9Z,12Z)/20:5(5Z,8Z,11Z,14Z,16E)-OH(18R)); PC(18:2(9Z,12Z)/20:5(6E,8Z,11Z,14Z,17Z)-OH(5)); PC(18:2(9Z,12Z)/20:5(7Z,9Z,11E,13E,17Z)-3OH(5,6,15)); PC(18:2(9Z,12Z)/22:5(4Z,7Z,10Z,13Z,19Z)-O(16,17)); PC(18:2(9Z,12Z)/22:6(4Z,7Z,10Z,12E,16Z,19Z)-OH(14)); PC(18:2(9Z,12Z)/22:6(4Z,7Z,10Z,13E,15E,19Z)-OH(17)); PC(18:2(9Z,12Z)/22:6(4Z,7Z,11E,13Z,15E,19Z)-2OH(10S,17)); PC(18:2(9Z,12Z)/22:6(4Z,8Z,10Z,13Z,16Z,19Z)-OH(7)); PC(18:2(9Z,12Z)/22:6(5Z,7Z,10Z,13Z,16Z,19Z)-OH(4)); PC(18:2(9Z,12Z)/22:6(5Z,8E,10Z,13Z,15E,19Z)-2OH(7S, 17S)); PC(18:2(9Z,12Z)/5-iso PGF2VI); PC(18:2(9Z,12Z)/6 keto-PGF1alpha); PC(18:2(9Z,12Z)/LTE4); PC(18:2(9Z,12Z)/PGD1); PC(18:2(9Z,12Z)/PGD2); PC(18:2(9Z,12Z)/PGE1); PC(18:2(9Z,12Z)/PGE2); PC(18:2(9Z,12Z)/PGF1alpha); PC(18:2(9Z,12Z)/PGJ2); PC(18:2(9Z,12Z)/TXB2); PC(18:3(10,12,15)-OH(9)/14:0); PC(18:3(10,12,15)-OH(9)/14:1(9Z)); PC(18:3(10,12,15)-OH(9)/15:0); PC(18:3(10,12,15)-OH(9)/16:0); PC(18:3(10,12,15)-OH(9)/16:1(9Z)); PC(18:3(10,12,15)-OH(9)/17:0); PC(18:3(10,12,15)-OH(9)/18:0); PC(18:3(10,12,15)-OH(9)/18:1(11Z)); PC(18:3(10,12,15)-OH(9)/18:1(9Z)); PC(18:3(10,12,15)-OH(9)/18:2(9Z,12Z)); PC(18:3(10,12,15)-OH(9)/18:3(6Z,9Z,12Z)); PC(18:3(10,12,15)-OH(9)/18:3(9Z,12Z,15Z)); PC(18:3(10,12,15)-OH(9)/18:4(6Z,9Z,12Z,15Z)); PC(18:3(10,12,15)-OH(9)/20:0); PC(18:3(10,12,15)-OH(9)/20:1(11Z)); PC(18:3(10,12,15)-OH(9)/20:2(11Z,14Z)); PC(18:3(10,12,15)-OH(9)/20:3(5Z,8Z,11Z)); PC(18:3(10,12,15)-OH(9)/20:3(8Z,11Z,14Z)); PC(18:3(10,12,15)-OH(9)/20:4(5Z,8Z,11Z,14Z)); PC(18:3(10,12,15)-OH(9)/20:4(8Z,11Z,14Z,17Z)); PC(18:3(10,12,15)-OH(9)/20:5(5Z,8Z,11Z,14Z,17Z)); PC(18:3(10,12,15)-OH(9)/22:0); PC(18:3(10,12,15)-OH(9)/22:1(13Z)); PC(18:3(10,12,15)-OH(9)/22:2(13Z,16Z)); PC(18:3(10,12,15)-OH(9)/22:3(10Z,13Z,16Z)); PC(18:3(10,12,15)-OH(9)/22:4(7Z,10Z,13Z,16Z)); PC(18:3(10,12,15)-OH(9)/22:5(4Z,7Z,10Z,13Z,16Z)); PC(18:3(10,12,15)-OH(9)/22:5(7Z,10Z,13Z,16Z,19Z)); PC(18:3(10,12,15)-OH(9)/22:6(4Z,7Z,10Z,13Z,16Z,19Z)); PC(18:3(10,12,15)-OH(9)/24:0); PC(18:3(10,12,15)-OH(9)/24:1(15Z)); PC(18:3(10,12,15)-OH(9)/2:0); PC(18:3(10,12,15)-OH(9)/DiMe(11,3)); PC(18:3(10,12,15)-OH(9)/DiMe(11,5)); PC(18:3(10,12,15)-OH(9)/DiMe(13,5)); PC(18:3(10,12,15)-OH(9)/DiMe(9,3)); PC(18:3(10,12,15)-OH(9)/DiMe(9,5)); PC(18:3(10,12,15)-OH(9)/P-16:0); PC(18:3(10,12,15)-OH(9)/P-18:0); PC(18:3(10,12,15)-OH(9)/P-18:1(11Z)); PC(18:3(10,12,15)-OH(9)/P-18:1(9Z)); PC(18:3(6Z,9Z,12Z)/18:1(12Z)-2OH(9,10)); PC(18:3(6Z,9Z,12Z)/18:1(12Z)-O(9S,10R)); PC(18:3(6Z,9Z,12Z)/18:1(9Z)-O(12,13)); PC(18:3(6Z,9Z,12Z)/18:2(10E,12Z)+=O(9)); PC(18:3(6Z,9Z,12Z)/18:2(9Z,11E)+=O(13)); PC(18:3(6Z,9Z,12Z)/18:3(10,12,15)-OH(9)); PC(18:3(6Z,9Z,12Z)/18:3(9,11,15)-OH(13)); PC(18:3(6Z,9Z,12Z)/20:3(5Z,11Z,14Z)-O(8,9)); PC(18:3(6Z,9Z,12Z)/20:3(5Z,8Z,11Z)-O(14R,15S)); PC(18:3(6Z,9Z,12Z)/20:3(5Z,8Z,14Z)-O(11S,12R)); PC(18:3(6Z,9Z,12Z)/20:3(6,8,11)-OH(5)); PC(18:3(6Z,9Z,12Z)/20:3(8Z,11Z,14Z)-2OH(5,6)); PC(18:3(6Z,9Z,12Z)/20:3(8Z,11Z,14Z)-O(5,6)); PC(18:3(6Z,9Z,12Z)/20:4(5E,8Z,12Z,14Z)-OH(11R)); PC(18:3(6Z,9Z,12Z)/20:4(5Z,7E,11Z,14Z)-OH(9)); PC(18:3(6Z,9Z,12Z)/20:4(5Z,8Z,10E,14Z)-OH(12S)); PC(18:3(6Z,9Z,12Z)/20:4(5Z,8Z,11Z,13E)+=O(15)); PC(18:3(6Z,9Z,12Z)/20:4(5Z,8Z,11Z,13E)-OH(15S)); PC(18:3(6Z,9Z,12Z)/20:4(5Z,8Z,11Z,14Z)-OH(16R)); PC(18:3(6Z,9Z,12Z)/20:4(5Z,8Z,11Z,14Z)-OH(17)); PC(18:3(6Z,9Z,12Z)/20:4(5Z,8Z,11Z,14Z)-OH(18R)); PC(18:3(6Z,9Z,12Z)/20:4(5Z,8Z,11Z,14Z)-OH(19S)); PC(18:3(6Z,9Z,12Z)/20:4(5Z,8Z,11Z,14Z)-OH(20)); PC(18:3(6Z,9Z,12Z)/20:4(6E,8Z,11Z,13E)-2OH(5S,15S)); PC(18:3(6Z,9Z,12Z)/20:4(6E,8Z,11Z,14Z)+=O(5)); PC(18:3(6Z,9Z,12Z)/20:4(6E,8Z,11Z,14Z)-OH(5S)); PC(18:3(6Z,9Z,12Z)/20:4(6Z,8E,10E,14Z)-2OH(5S,12R)); PC(18:3(6Z,9Z,12Z)/20:4(7E,9E,11Z,13E)-3OH(5S,6R,15S)); PC(18:3(6Z,9Z,12Z)/20:4(8Z,11Z,14Z,17Z)-2OH(5S,6R)); PC(18:3(6Z,9Z,12Z)/20:5(5Z,8Z,10E,14Z,17Z)-OH(12)); PC(18:3(6Z,9Z,12Z)/20:5(5Z,8Z,11Z,14Z,16E)-OH(18)); PC(18:3(6Z,9Z,12Z)/20:5(5Z,8Z,11Z,14Z,16E)-OH(18R)); PC(18:3(6Z,9Z,12Z)/20:5(6E,8Z,11Z,14Z,17Z)-OH(5)); PC(18:3(6Z,9Z,12Z)/20:5(7Z,9Z,11E,13E,17Z)-3OH(5,6,15)); PC(18:3(6Z,9Z,12Z)/22:5(4Z,7Z,10Z,13Z,19Z)-O(16,17)); PC(18:3(6Z,9Z,12Z)/22:6(4Z,7Z,10Z,12E,16Z,19Z)-OH(14)); PC(18:3(6Z,9Z,12Z)/22:6(4Z,7Z,10Z,13E,15E,19Z)-OH(17)); PC(18:3(6Z,9Z,12Z)/22:6(4Z,7Z,11E,13Z,15E,19Z)-2OH(10S,17)); PC(18:3(6Z,9Z,12Z)/22:6(4Z,8Z,10Z,13Z,16Z,19Z)-OH(7)); PC(18:3(6Z,9Z,12Z)/22:6(5Z,7Z,10Z,13Z,16Z,19Z)-OH(4)); PC(18:3(6Z,9Z,12Z)/22:6(5Z,8E,10Z,13Z,15E,19Z)-2OH(7S, 17S)); PC(18:3(6Z,9Z,12Z)/5-iso PGF2VI); PC(18:3(6Z,9Z,12Z)/6 keto-PGF1alpha); PC(18:3(6Z,9Z,12Z)/LTE4); PC(18:3(6Z,9Z,12Z)/PGD1); PC(18:3(6Z,9Z,12Z)/PGD2); PC(18:3(6Z,9Z,12Z)/PGE1); PC(18:3(6Z,9Z,12Z)/PGE2); PC(18:3(6Z,9Z,12Z)/PGF1alpha); PC(18:3(6Z,9Z,12Z)/PGF2alpha); PC(18:3(6Z,9Z,12Z)/PGJ2); PC(18:3(6Z,9Z,12Z)/TXB2); PC(18:3(9,11,15)-OH(13)/14:0); PC(18:3(9,11,15)-OH(13)/14:1(9Z)); PC(18:3(9,11,15)-OH(13)/15:0); PC(18:3(9,11,15)-OH(13)/16:0); PC(18:3(9,11,15)-OH(13)/16:1(9Z)); PC(18:3(9,11,15)-OH(13)/17:0); PC(18:3(9,11,15)-OH(13)/18:0); PC(18:3(9,11,15)-OH(13)/18:1(11Z)); PC(18:3(9,11,15)-OH(13)/18:1(9Z)); PC(18:3(9,11,15)-OH(13)/18:2(9Z,12Z)); PC(18:3(9,11,15)-OH(13)/18:3(6Z,9Z,12Z)); PC(18:3(9,11,15)-OH(13)/18:3(9Z,12Z,15Z)); PC(18:3(9,11,15)-OH(13)/18:4(6Z,9Z,12Z,15Z)); PC(18:3(9,11,15)-OH(13)/20:0); PC(18:3(9,11,15)-OH(13)/20:1(11Z)); PC(18:3(9,11,15)-OH(13)/20:2(11Z,14Z)); PC(18:3(9,11,15)-OH(13)/20:3(5Z,8Z,11Z)); PC(18:3(9,11,15)-OH(13)/20:3(8Z,11Z,14Z)); PC(18:3(9,11,15)-OH(13)/20:4(5Z,8Z,11Z,14Z)); PC(18:3(9,11,15)-OH(13)/20:4(8Z,11Z,14Z,17Z)); PC(18:3(9,11,15)-OH(13)/20:5(5Z,8Z,11Z,14Z,17Z)); PC(18:3(9,11,15)-OH(13)/22:0); PC(18:3(9,11,15)-OH(13)/22:1(13Z)); PC(18:3(9,11,15)-OH(13)/22:2(13Z,16Z)); PC(18:3(9,11,15)-OH(13)/22:3(10Z,13Z,16Z)); PC(18:3(9,11,15)-OH(13)/22:4(7Z,10Z,13Z,16Z)); PC(18:3(9,11,15)-OH(13)/22:5(4Z,7Z,10Z,13Z,16Z)); PC(18:3(9,11,15)-OH(13)/22:5(7Z,10Z,13Z,16Z,19Z)); PC(18:3(9,11,15)-OH(13)/22:6(4Z,7Z,10Z,13Z,16Z,19Z)); PC(18:3(9,11,15)-OH(13)/24:0); PC(18:3(9,11,15)-OH(13)/24:1(15Z)); PC(18:3(9,11,15)-OH(13)/2:0); PC(18:3(9,11,15)-OH(13)/DiMe(11,3)); PC(18:3(9,11,15)-OH(13)/DiMe(11,5)); PC(18:3(9,11,15)-OH(13)/DiMe(13,5)); PC(18:3(9,11,15)-OH(13)/DiMe(9,3)); PC(18:3(9,11,15)-OH(13)/DiMe(9,5)); PC(18:3(9,11,15)-OH(13)/P-16:0); PC(18:3(9,11,15)-OH(13)/P-18:0); PC(18:3(9,11,15)-OH(13)/P-18:1(11Z)); PC(18:3(9,11,15)-OH(13)/P-18:1(9Z)); PC(18:3(9Z,12Z,15Z)/18:1(12Z)-2OH(9,10)); PC(18:3(9Z,12Z,15Z)/18:1(12Z)-O(9S,10R)); PC(18:3(9Z,12Z,15Z)/18:1(9Z)-O(12,13)); PC(18:3(9Z,12Z,15Z)/18:2(10E,12Z)+=O(9)); PC(18:3(9Z,12Z,15Z)/18:2(9Z,11E)+=O(13)); PC(18:3(9Z,12Z,15Z)/18:3(10,12,15)-OH(9)); PC(18:3(9Z,12Z,15Z)/18:3(9,11,15)-OH(13)); PC(18:3(9Z,12Z,15Z)/19:0); PC(18:3(9Z,12Z,15Z)/19:1(9Z)); PC(18:3(9Z,12Z,15Z)/20:3(5Z,11Z,14Z)-O(8,9)); PC(18:3(9Z,12Z,15Z)/20:3(5Z,8Z,11Z)-O(14R,15S)); PC(18:3(9Z,12Z,15Z)/20:3(5Z,8Z,14Z)-O(11S,12R)); PC(18:3(9Z,12Z,15Z)/20:3(6,8,11)-OH(5)); PC(18:3(9Z,12Z,15Z)/20:3(8Z,11Z,14Z)-2OH(5,6)); PC(18:3(9Z,12Z,15Z)/20:3(8Z,11Z,14Z)-O(5,6)); PC(18:3(9Z,12Z,15Z)/20:4(5E,8Z,12Z,14Z)-OH(11R)); PC(18:3(9Z,12Z,15Z)/20:4(5Z,7E,11Z,14Z)-OH(9)); PC(18:3(9Z,12Z,15Z)/20:4(5Z,8Z,10E,14Z)-OH(12S)); PC(18:3(9Z,12Z,15Z)/20:4(5Z,8Z,11Z,13E)+=O(15)); PC(18:3(9Z,12Z,15Z)/20:4(5Z,8Z,11Z,13E)-OH(15S)); PC(18:3(9Z,12Z,15Z)/20:4(5Z,8Z,11Z,14Z)-OH(16R)); PC(18:3(9Z,12Z,15Z)/20:4(5Z,8Z,11Z,14Z)-OH(17)); PC(18:3(9Z,12Z,15Z)/20:4(5Z,8Z,11Z,14Z)-OH(18R)); PC(18:3(9Z,12Z,15Z)/20:4(5Z,8Z,11Z,14Z)-OH(19S)); PC(18:3(9Z,12Z,15Z)/20:4(5Z,8Z,11Z,14Z)-OH(20)); PC(18:3(9Z,12Z,15Z)/20:4(6E,8Z,11Z,13E)-2OH(5S,15S)); PC(18:3(9Z,12Z,15Z)/20:4(6E,8Z,11Z,14Z)+=O(5)); PC(18:3(9Z,12Z,15Z)/20:4(6E,8Z,11Z,14Z)-OH(5S)); PC(18:3(9Z,12Z,15Z)/20:4(6Z,8E,10E,14Z)-2OH(5S,12R)); PC(18:3(9Z,12Z,15Z)/20:4(7E,9E,11Z,13E)-3OH(5S,6R,15S)); PC(18:3(9Z,12Z,15Z)/20:4(8Z,11Z,14Z,17Z)-2OH(5S,6R)); PC(18:3(9Z,12Z,15Z)/20:5(5Z,8Z,10E,14Z,17Z)-OH(12)); PC(18:3(9Z,12Z,15Z)/20:5(5Z,8Z,11Z,14Z,16E)-OH(18)); PC(18:3(9Z,12Z,15Z)/20:5(5Z,8Z,11Z,14Z,16E)-OH(18R)); PC(18:3(9Z,12Z,15Z)/20:5(6E,8Z,11Z,14Z,17Z)-OH(5)); PC(18:3(9Z,12Z,15Z)/20:5(7Z,9Z,11E,13E,17Z)-3OH(5,6,15)); PC(18:3(9Z,12Z,15Z)/22:5(4Z,7Z,10Z,13Z,19Z)-O(16,17)); PC(18:3(9Z,12Z,15Z)/22:6(4Z,7Z,10Z,12E,16Z,19Z)-OH(14)); PC(18:3(9Z,12Z,15Z)/22:6(4Z,7Z,10Z,13E,15E,19Z)-OH(17)); PC(18:3(9Z,12Z,15Z)/22:6(4Z,7Z,11E,13Z,15E,19Z)-2OH(10S,17)); PC(18:3(9Z,12Z,15Z)/22:6(4Z,8Z,10Z,13Z,16Z,19Z)-OH(7)); PC(18:3(9Z,12Z,15Z)/22:6(5Z,7Z,10Z,13Z,16Z,19Z)-OH(4)); PC(18:3(9Z,12Z,15Z)/22:6(5Z,8E,10Z,13Z,15E,19Z)-2OH(7S, 17S)); PC(18:3(9Z,12Z,15Z)/5-iso PGF2VI); PC(18:3(9Z,12Z,15Z)/6 keto-PGF1alpha); PC(18:3(9Z,12Z,15Z)/LTE4); PC(18:3(9Z,12Z,15Z)/PGD1); PC(18:3(9Z,12Z,15Z)/PGD2); PC(18:3(9Z,12Z,15Z)/PGE1); PC(18:3(9Z,12Z,15Z)/PGE2); PC(18:3(9Z,12Z,15Z)/PGF1alpha); PC(18:3(9Z,12Z,15Z)/PGF2alpha); PC(18:3(9Z,12Z,15Z)/PGJ2); PC(18:3(9Z,12Z,15Z)/TXB2); PC(18:4(6Z,9Z,12Z,15Z)/18:1(12Z)-2OH(9,10)); PC(18:4(6Z,9Z,12Z,15Z)/18:1(12Z)-O(9S,10R)); PC(18:4(6Z,9Z,12Z,15Z)/18:1(9Z)-O(12,13)); PC(18:4(6Z,9Z,12Z,15Z)/18:2(10E,12Z)+=O(9)); PC(18:4(6Z,9Z,12Z,15Z)/18:2(9Z,11E)+=O(13)); PC(18:4(6Z,9Z,12Z,15Z)/18:3(10,12,15)-OH(9)); PC(18:4(6Z,9Z,12Z,15Z)/18:3(9,11,15)-OH(13)); PC(18:4(6Z,9Z,12Z,15Z)/20:3(5Z,11Z,14Z)-O(8,9)); PC(18:4(6Z,9Z,12Z,15Z)/20:3(5Z,8Z,11Z)-O(14R,15S)); PC(18:4(6Z,9Z,12Z,15Z)/20:3(5Z,8Z,14Z)-O(11S,12R)); PC(18:4(6Z,9Z,12Z,15Z)/20:3(6,8,11)-OH(5)); PC(18:4(6Z,9Z,12Z,15Z)/20:3(8Z,11Z,14Z)-2OH(5,6)); PC(18:4(6Z,9Z,12Z,15Z)/20:3(8Z,11Z,14Z)-O(5,6)); PC(18:4(6Z,9Z,12Z,15Z)/20:4(5E,8Z,12Z,14Z)-OH(11R)); PC(18:4(6Z,9Z,12Z,15Z)/20:4(5Z,7E,11Z,14Z)-OH(9)); PC(18:4(6Z,9Z,12Z,15Z)/20:4(5Z,8Z,10E,14Z)-OH(12S)); PC(18:4(6Z,9Z,12Z,15Z)/20:4(5Z,8Z,11Z,13E)+=O(15)); PC(18:4(6Z,9Z,12Z,15Z)/20:4(5Z,8Z,11Z,13E)-OH(15S)); PC(18:4(6Z,9Z,12Z,15Z)/20:4(5Z,8Z,11Z,14Z)-OH(16R)); PC(18:4(6Z,9Z,12Z,15Z)/20:4(5Z,8Z,11Z,14Z)-OH(17)); PC(18:4(6Z,9Z,12Z,15Z)/20:4(5Z,8Z,11Z,14Z)-OH(18R)); PC(18:4(6Z,9Z,12Z,15Z)/20:4(5Z,8Z,11Z,14Z)-OH(19S)); PC(18:4(6Z,9Z,12Z,15Z)/20:4(5Z,8Z,11Z,14Z)-OH(20)); PC(18:4(6Z,9Z,12Z,15Z)/20:4(6E,8Z,11Z,13E)-2OH(5S,15S)); PC(18:4(6Z,9Z,12Z,15Z)/20:4(6E,8Z,11Z,14Z)+=O(5)); PC(18:4(6Z,9Z,12Z,15Z)/20:4(6E,8Z,11Z,14Z)-OH(5S)); PC(18:4(6Z,9Z,12Z,15Z)/20:4(6Z,8E,10E,14Z)-2OH(5S,12R)); PC(18:4(6Z,9Z,12Z,15Z)/20:4(7E,9E,11Z,13E)-3OH(5S,6R,15S)); PC(18:4(6Z,9Z,12Z,15Z)/20:4(8Z,11Z,14Z,17Z)-2OH(5S,6R)); PC(18:4(6Z,9Z,12Z,15Z)/20:5(5Z,8Z,10E,14Z,17Z)-OH(12)); PC(18:4(6Z,9Z,12Z,15Z)/20:5(5Z,8Z,11Z,14Z,16E)-OH(18)); PC(18:4(6Z,9Z,12Z,15Z)/20:5(5Z,8Z,11Z,14Z,16E)-OH(18R)); PC(18:4(6Z,9Z,12Z,15Z)/20:5(6E,8Z,11Z,14Z,17Z)-OH(5)); PC(18:4(6Z,9Z,12Z,15Z)/20:5(7Z,9Z,11E,13E,17Z)-3OH(5,6,15)); PC(18:4(6Z,9Z,12Z,15Z)/22:5(4Z,7Z,10Z,13Z,19Z)-O(16,17)); PC(18:4(6Z,9Z,12Z,15Z)/22:6(4Z,7Z,10Z,12E,16Z,19Z)-OH(14))

Protein: D-beta-hydroxybutyrate dehydrogenase, mitochondrial (gene BDH1, UniProt Q02338, HMDBP00540, locus 3q29); also called 3-hydroxybutyrate dehydrogenase, BDH (part 3 of 10)